Lactobacillus_SEED_model (zimmmermann-kogadeeva-group/GEMsembler): Aminobenzoate degradation
Organism: Lactiplantibacillus plantarum WCFS1
5 reactions and 4 genes.
The model file names no subsystems; reactions are grouped by the subsystem or pathway that their identifiers have in BiGG, VMH, KEGG or MetaCyc, so a group may be only a fragment of its pathway.

reaction | equation | compartment | EC | gene rule | PMID
rxn01863_c0: 4 aminobenzoate NADH oxygen oxidoreductase 1 hydroxylating decarboxylating | NADH + O2 + 2 H+ + ABEE <=> H2O + NAD + CO2 + p-Aminophenol | cytosol_0 | 1.14.13.27 | lp_0071 or lp_0070 | -
rxn01864_c0: 4 aminobenzoate NADPH oxygen oxidoreductase 1 hydroxylating decarboxylating | NADPH + O2 + 2 H+ + ABEE <=> H2O + NADP + CO2 + p-Aminophenol | cytosol_0 | 1.14.13.27 | lp_0070 or lp_0071 | -
rxn03869_c0: Acylamide aminohydrolase | H2O + Benzamide => NH3 + Benzoate | cytosol_0 | 3.5.1.4 | lp_0433 | -
rxn03721_c0: rxn03721 | H2O + DNTP <=> H+ + PNP + DETP | cytosol_0 | 3.1.8.1 | lp_0711 | -
rxn03837_c0: rxn03837 | H2O + Paraoxon <=> H+ + PNP + Diethylphosphoric acid | cytosol_0 | 3.1.8.1 | lp_0711 | -